One subsystem of Path2Models BMID000000142678, a genome-scale metabolic model of Desulfovibrio hydrothermalis AM13 = DSM 14728: 80 reactions and 54 genes.
The model assigns no subsystems; reactions are grouped by the KEGG pathway of their KEGG reaction, so a group may be only a fragment of its pathway. Arrows are two-way because the pipeline did not curate directions.

reaction | equation | compartment | EC | gene rule | PMID
ATP:pyruvate 2-O-phosphotransferase | pyruvate + ATP ⇌ H(+) + ADP + phosphoenolpyruvate | intracellular | 2.7.1.40 | DESAM_10051 or DESAM_22031 or DESAM_21448 or DESAM_21850 or DESAM_22210 | -
GTP:pyruvate 2-O-phosphotransferase | H(+) + pyruvate + GTP ⇌ H(+) + GDP(2-) + phosphoenolpyruvate | intracellular | 2.7.1.40 | DESAM_10051 or DESAM_22031 | -
2'-Deoxyguanosine 5'-diphosphate:oxidized-thioredoxin 2'-oxidoreductase | thioredoxin + GDP(2-) ⇌ thioredoxin disulfide + H2O + dGDP | intracellular | 1.17.4.1 | DESAM_21378 | -
ATP:dGMP phosphotransferase | dGDP + ADP ⇌ ATP + dGMP(2-) | intracellular | 2.7.4.12, 2.7.4.8 | DESAM_21630 | -
2'-Deoxyguanosine 5'-monophosphate phosphohydrolase | H2O + dGMP(2-) ⇌ 2'-deoxyguanosine + phosphate | intracellular | 3.1.3.2, 3.1.3.31, 3.1.3.5, 3.1.3.6, 3.6.1.11 | DESAM_22075 or DESAM_22358 | -
Deoxyguanosine:orthophosphate ribosyltransferase | guanine + 2-deoxy-alpha-D-ribose 1-phosphate(2-) ⇌ 2'-deoxyguanosine + phosphate | intracellular | 2.4.2.1, 2.4.2.4 | DESAM_10173 | -
dGTP triphosphohydrolase | H2O + dGTP(3-) ⇌ H(+) + triphosphate(4-) + 2'-deoxyguanosine | intracellular | 3.1.5.1 | DESAM_22596 | -
ATP:deoxyguanosine 5'-phosphotransferase | H(+) + dGMP(2-) + ADP ⇌ ATP + 2'-deoxyguanosine | intracellular | 2.7.1.113, 2.7.1.74 | DESAM_22075 or DESAM_22358 | -
2'-Deoxyguanosine 5'-triphosphate diphosphohydrolase | H2O + dGTP(3-) ⇌ H(+) + diphosphate(3-) + dGMP(2-) | intracellular | 3.5.4.25, 3.6.1.-, 3.6.1.19, 3.6.1.23, 3.6.1.55, 3.6.1.56 | DESAM_20339 | -
5-phosphoribosylamine:diphosphate phospho-alpha-D-ribosyltransferase (glutamate-amidating) | H2O + L-glutamine zwitterion + 5-phosphoribosyl diphosphate ⇌ diphosphate(3-) + 5-phosphonato-D-ribosylaminium(1-) + L-glutamate | intracellular | 2.4.2.14 | DESAM_22470 | -
Xanthosine-5'-phosphate:L-glutamine amido-ligase (AMP-forming) | H2O + 5'-xanthylate(2-) + ATP + L-glutamine zwitterion ⇌ 2 H(+) + diphosphate(3-) + GMP(3-) + AMP + L-glutamate | intracellular | 6.3.4.1, 6.3.5.2 | DESAM_10115 | -
5'-Phosphoribosylformylglycinamide:L-glutamine amido-ligase (ADP-forming) | H2O + ATP + L-glutamine zwitterion + N(2)-formyl-N(1)-(5-phospho-D-ribosyl)glycinamide(2-) ⇌ H(+) + 2-(Formamido)-N1-(5-prime-phosphoribosyl)acetamidine + ADP + L-glutamate + phosphate | intracellular | 6.3.5.3 | DESAM_20135 or DESAM_21967 | -
2-(Formamido)-N1-(5-phosphoribosyl)acetamidine cyclo-ligase (ADP-forming) | H(+) + ATP + 2-(Formamido)-N1-(5-prime-phosphoribosyl)acetamidine ⇌ H(+) + 5-amino-1-(5-phosphonato-D-ribosyl)imidazol-3-ium + ADP + phosphate | intracellular | 6.3.3.1 | DESAM_21482 | -
Xanthosine-5'-phosphate:ammonia ligase (AMP-forming) | 2 H(+) + diphosphate(3-) + GMP(3-) + AMP ⇌ NH4(+) + 5'-xanthylate(2-) + ATP | intracellular | 6.3.4.1, 6.3.5.2 | DESAM_10115 | -
Deoxyadenosine aminohydrolase | H(+) + H2O + 2'-deoxyadenosine ⇌ NH4(+) + 2'-deoxyinosine | intracellular | 3.5.4.17, 3.5.4.4 | DESAM_21296 | -
Deoxyinosine:orthophosphate ribosyltransferase | hypoxanthine + 2-deoxy-alpha-D-ribose 1-phosphate(2-) ⇌ phosphate + 2'-deoxyinosine | intracellular | 2.4.2.1, 2.4.2.4 | DESAM_10173 | -
Adenosine aminohydrolase | H(+) + H2O + adenosine ⇌ NH4(+) + inosine | intracellular | 3.5.4.4 | DESAM_21296 | -
Inosine 5'-monophosphate phosphohydrolase | inosine + phosphate ⇌ IMP(2-) + H2O | intracellular | 3.1.3.1, 3.1.3.31, 3.1.3.5 | DESAM_22075 or DESAM_22358 | -
IMP:L-aspartate ligase (GDP-forming) | H(+) + IMP(2-) + L-aspartate(1-) + GTP ⇌ 2 H(+) + GDP(2-) + N(6)-(1,2-dicarboxylatoethyl)-AMP(4-) + phosphate | intracellular | 6.3.4.4 | DESAM_22814 | -
N6-(1,2-dicarboxyethyl)AMP AMP-lyase (fumarate-forming) | AMP + fumarate(2-) ⇌ N(6)-(1,2-dicarboxylatoethyl)-AMP(4-) | intracellular | 4.3.2.2 | DESAM_21238 | -
ATP:GMP phosphotransferase | H(+) + GMP(3-) + ATP ⇌ GDP(2-) + ADP | intracellular | 2.7.4.8 | DESAM_21630 | -
polyribonucleotide:phosphate guanylyltransferase | A 3'-phosphopolynucleotide + phosphate ⇌ GDP(2-) + A 3'-phosphopolynucleotide | intracellular | 2.7.7.8 | DESAM_21694 | -
polyribonucleotide:phosphate adenylyltransferase | A 3'-phosphopolynucleotide + phosphate ⇌ A 3'-phosphopolynucleotide + ADP | intracellular | 2.7.7.8 | DESAM_21694 | -
ATP:polynucleotide adenylyltransferase | ATP + A 3'-phosphopolynucleotide ⇌ diphosphate(3-) + A 3'-phosphopolynucleotide | intracellular | 2.7.7.19, 2.7.7.48, 2.7.7.6 | DESAM_22682 or DESAM_22970 or DESAM_23001 or DESAM_23002 | -
GTP:RNA guanylyltransferase (DNA-directed) | A 3'-phosphopolynucleotide + GTP ⇌ diphosphate(3-) + A 3'-phosphopolynucleotide | intracellular | 2.7.7.48, 2.7.7.6 | DESAM_22682 or DESAM_22970 or DESAM_23001 or DESAM_23002 | -
ATP diphosphate-lyase (cyclizing; 3',5'-cyclic-AMP-forming) | ATP ⇌ diphosphate(3-) + 3',5'-cyclic AMP(1-) | intracellular | 4.6.1.1 | DESAM_20197 or DESAM_22240 | -
Deoxyadenosine 5'-triphosphate:DNA deoxynucleotidyltransferase (DNA-directed) | diphosphate(3-) + DNA ⇌ dATP + DNA | intracellular | 2.7.7.7 | DESAM_20256 or DESAM_20362 or DESAM_20785 or DESAM_22575 or DESAM_22813 or DESAM_23167 | -
2'-Deoxyadenosine 5'-triphosphate:oxydized-thioredoxin 2'-oxidoreductase | thioredoxin + ATP ⇌ thioredoxin disulfide + H2O + dATP | intracellular | 1.17.4.2 | DESAM_21000 or DESAM_23160 | -
ATP:dADP phosphotransferase | ATP + dADP ⇌ dATP + ADP | intracellular | 2.7.4.6 | DESAM_22031 or DESAM_10051 | -
dATP:pyruvate 2-O-phosphotransferase | pyruvate + dATP ⇌ H(+) + dADP + phosphoenolpyruvate | intracellular | 2.7.1.40 | DESAM_10051 or DESAM_22031 | -
2'-Deoxyadenosine 5'-diphosphate:oxidized-thioredoxin 2'-oxidoreductase | thioredoxin + ADP ⇌ thioredoxin disulfide + H2O + dADP | intracellular | 1.17.4.1 | DESAM_21378 | -
ATP:dAMP phosphotransferase | dADP + ADP ⇌ ATP + dAMP | intracellular | 2.7.4.11, 2.7.4.3 | DESAM_22283 | -
2'-Deoxyadenosine 5'-monophosphate phosphohydrolase | H2O + dAMP ⇌ 2'-deoxyadenosine + phosphate | intracellular | 3.1.3.5 | DESAM_22075 or DESAM_22358 | -
Deoxyadenosine:orthophosphate ribosyltransferase | adenine + 2-deoxy-alpha-D-ribose 1-phosphate(2-) ⇌ 2'-deoxyadenosine + phosphate | intracellular | 2.4.2.1, 2.4.2.4 | DESAM_10173 | -
ATP:deoxyadenosine 5'-phosphotransferase | H(+) + dAMP + ADP ⇌ ATP + 2'-deoxyadenosine | intracellular | 2.7.1.74, 2.7.1.76 | DESAM_22075 or DESAM_22358 | -
2'-Deoxyguanosine 5'-triphosphate:oxydized-thioredoxin 2'-oxidoreductase | thioredoxin + GTP ⇌ thioredoxin disulfide + H2O + dGTP(3-) | intracellular | 1.17.4.2 | DESAM_21000 or DESAM_23160 | -
ATP:dGDP phosphotransferase | H(+) + ATP + dGDP ⇌ dGTP(3-) + ADP | intracellular | 2.7.4.6 | DESAM_22031 or DESAM_10051 | -
Deoxyguanosine 5'-triphosphate:DNA deoxynucleotidyltransferase (DNA-directed) | diphosphate(3-) + DNA ⇌ dGTP(3-) + DNA | intracellular | 2.7.7.7 | DESAM_20256 or DESAM_20362 or DESAM_20785 or DESAM_22575 or DESAM_22813 or DESAM_23167 | -
dGTP:pyruvate 2-O-phosphotransferase | pyruvate + dGTP(3-) ⇌ H(+) + dGDP + phosphoenolpyruvate | intracellular | 2.7.1.40 | DESAM_10051 or DESAM_22031 | -
AMP:diphosphate phospho-D-ribosyltransferase | adenine + 5-phosphoribosyl diphosphate ⇌ diphosphate(3-) + AMP | intracellular | 2.4.2.7, 2.4.2.8 | DESAM_22014 | -
IMP:diphosphate phospho-D-ribosyltransferase | hypoxanthine + 5-phosphoribosyl diphosphate ⇌ diphosphate(3-) + IMP(2-) | intracellular | 2.4.2.8 | DESAM_20897 | -
IMP:NAD+ oxidoreductase | H(+) + NADH(2-) + 5'-xanthylate(2-) ⇌ IMP(2-) + H2O + NAD(+) | intracellular | 1.1.1.205 | DESAM_10114 | -
Inosine 5'-triphosphate pyrophosphohydrolase | H2O + ITP(3-) ⇌ H(+) + diphosphate(3-) + IMP(2-) | intracellular | 3.6.1.-, 3.6.1.19, 3.6.1.8 | DESAM_10130 or DESAM_20339 | -
IMP 1,2-hydrolase (decyclizing) | IMP(2-) + H2O ⇌ 5-formamido-1-(5-phospho-D-ribosyl)imidazole-4-carboxamide(2-) | intracellular | 2.1.2.3, 3.5.4.10 | DESAM_22817 or DESAM_23023 | -
10-Formyltetrahydrofolate:5'-phosphoribosyl-5-amino-4-imidazolecarboxamide formyltransferase | 10-formyltetrahydrofolate(2-) + 5-amino-1-(5-phospho-D-ribosyl)imidazole-4-carboxamide(2-) ⇌ 5-formamido-1-(5-phospho-D-ribosyl)imidazole-4-carboxamide(2-) + (6S)-5,6,7,8-tetrahydrofolate | intracellular | 2.1.2.3 | DESAM_22817 or DESAM_23023 or DESAM_20478 or DESAM_22235 | -
5-formaminoimidazole-4-carboxamide-1-beta-D-ribofuranosyl 5'-monophosphate synthetase | ATP + 5-amino-1-(5-phospho-D-ribosyl)imidazole-4-carboxamide(2-) + formate ⇌ 5-formamido-1-(5-phospho-D-ribosyl)imidazole-4-carboxamide(2-) + ADP + phosphate | intracellular | 6.3.4.- | DESAM_22817 or DESAM_23023 | -
10-Formyltetrahydrofolate:5'-phosphoribosylglycinamide formyltransferase | H(+) + N(2)-formyl-N(1)-(5-phospho-D-ribosyl)glycinamide(2-) + (6S)-5,6,7,8-tetrahydrofolate ⇌ 10-formyltetrahydrofolate(2-) + N(1)-(5-phospho-D-ribosyl)glycinamide(1-) | intracellular | 2.1.2.2 | DESAM_20478 or DESAM_22235 or DESAM_22817 or DESAM_23023 | -
5-Phospho-D-ribosylamine:glycine ligase (ADP-forming) | H(+) + N(1)-(5-phospho-D-ribosyl)glycinamide(1-) + ADP + phosphate ⇌ glycine + ATP + 5-phosphonato-D-ribosylaminium(1-) | intracellular | 6.3.4.13 | DESAM_21084 | -
5'-Inosinate phosphoribohydrolase | hypoxanthine + D-ribose 5-phosphate ⇌ IMP(2-) + H2O | intracellular | 3.2.2.12 | DESAM_20897 | -
XMP:pyrophosphate phosphoribosyltransferase | 9H-xanthine + 5-phosphoribosyl diphosphate ⇌ diphosphate(3-) + 5'-xanthylate(2-) | intracellular | 2.4.2.22, 2.4.2.8 | DESAM_20897 | -
GMP:diphosphate 5-phospho-alpha-D-ribosyltransferase | guanine + 5-phosphoribosyl diphosphate ⇌ diphosphate(3-) + GMP(3-) | intracellular | 2.4.2.22, 2.4.2.7, 2.4.2.8 | DESAM_20897 or DESAM_22014 | -
Guanosine 5'-monophosphate phosphohydrolase | guanosine + phosphate ⇌ GMP(3-) + H2O | intracellular | 3.1.3.1, 3.1.3.2, 3.1.3.25, 3.1.3.31, 3.1.3.5, 3.1.3.6, 3.6.1.11 | DESAM_22075 or DESAM_22358 | -
GTP diphosphohydrolase (diphosphate-forming) | H2O + GTP ⇌ H(+) + diphosphate(3-) + GMP(3-) | intracellular | 3.5.4.25, 3.6.1.19, 3.6.1.55, 3.6.1.8, 3.6.1.9 | DESAM_10130 or DESAM_20339 | -
ATP:sulfate adenylyltransferase | H(+) + ATP + sulfate ⇌ diphosphate(3-) + adenosine 5'-phosphosulfate | intracellular | 2.7.7.4 | DESAM_20547 | -
ATP:adenylylsulfate 3'-phosphotransferase | H(+) + 3'-phosphoadenosine-5'-phosphosulfate + ADP ⇌ adenosine 5'-phosphosulfate + ATP | intracellular | 2.7.1.25 | DESAM_22620 | -
XTP pyrophosphohydrolase | H(+) + diphosphate(3-) + 5'-xanthylate(2-) ⇌ XTP(3-) + H2O | intracellular | 3.6.1.-, 3.6.1.19 | DESAM_20339 | -
ATP diphosphohydrolase (diphosphate-forming) | H2O + ATP ⇌ H(+) + diphosphate(3-) + AMP | intracellular | 3.6.1.8, 6.5.1.1, 6.5.1.3 | DESAM_10130 | -
2'-Deoxyinosine-5'-triphosphate pyrophosphohydrolase | dITP + H2O ⇌ H(+) + diphosphate(3-) + dIMP | intracellular | 3.6.1.-, 3.6.1.19 | DESAM_20339 | -
GTP diphosphate-lyase (cyclizing; 3',5'-cyclic-GMP-forming) | diphosphate(3-) + 3',5'-cyclic GMP(1-) ⇌ GTP | intracellular | 4.6.1.1, 4.6.1.2 | DESAM_20197 or DESAM_22240 | -
1-(5'-Phosphoribosyl)-5-amino-4-imidazolecarboxamide:pyrophosphate phosphoribosyltransferase | 5-phosphoribosyl diphosphate + 5-amino-4-imidazolecarboxyamide ⇌ diphosphate(3-) + 5-amino-1-(5-phospho-D-ribosyl)imidazole-4-carboxamide(2-) | intracellular | 2.4.2.7 | DESAM_22014 | -
1-(5'-Phosphoribosyl)-5-amino-4-(N-succinocarboxamide)-imidazole AMP-lyase | (2S)-2-[5-amino-1-(5-O-phosphonato-beta-D-ribosyl)imidazole-4-carboxamido]succinate ⇌ 5-amino-1-(5-phospho-D-ribosyl)imidazole-4-carboxamide(2-) + fumarate(2-) | intracellular | 4.3.2.2 | DESAM_21238 | -
Xanthosine 5'-phosphate phosphohydrolase | H2O + 5'-xanthylate(2-) ⇌ xanthosine + phosphate | intracellular | 3.1.3.5 | DESAM_22075 or DESAM_22358 | -
Xanthosine:orthophosphate ribosyltransferase | 9H-xanthine + alpha-D-ribose 1-phosphate(2-) ⇌ xanthosine + phosphate | intracellular | 2.4.2.-, 2.4.2.1 | DESAM_10173 | -
ATP:GDP phosphotransferase | H(+) + GTP + ADP ⇌ ATP + GDP(2-) | intracellular | 2.7.4.6, 2.7.4.8 | DESAM_22031 or DESAM_10051 | -
inosine:phosphate alpha-D-ribosyltransferase | hypoxanthine + alpha-D-ribose 1-phosphate(2-) ⇌ inosine + phosphate | intracellular | 2.4.2.1, 2.4.2.15, 2.4.2.44 | DESAM_10173 | -
ATP:D-ribose-5-phosphate diphosphotransferase | H(+) + AMP + 5-phosphoribosyl diphosphate ⇌ ATP + D-ribose 5-phosphate | intracellular | 2.7.6.1 | DESAM_23134 | -
D-Ribose 1,5-phosphomutase | alpha-D-ribose 1-phosphate(2-) ⇌ D-ribose 5-phosphate | intracellular | 5.4.2.2, 5.4.2.7 | DESAM_20561 or DESAM_22887 | -
1-(5-Phosphoribosyl)-5-amino-4-carboxyimidazole:L-aspartate ligase (ADP-forming) | H(+) + (2S)-2-[5-amino-1-(5-O-phosphonato-beta-D-ribosyl)imidazole-4-carboxamido]succinate + ADP + phosphate ⇌ ATP + L-aspartate(1-) + 5-amino-1-(5-phosphonato-D-ribosyl)imidazole-4-carboxylate | intracellular | 6.3.2.6 | DESAM_22229 | -
5-carboxyamino-1-(5-phospho-D-ribosyl)imidazole carboxymutase | 5-amino-1-(5-phosphonato-D-ribosyl)imidazole-4-carboxylate ⇌ 5-carboxylatoamino-1-(5-O-phosphonato-D-ribosyl)imidazole(3-) | intracellular | 5.4.99.18 | DESAM_21085 | -
ATP:ADP phosphatransferase | ATP + ADP ⇌ ATP + ADP | intracellular | 2.4.2.12, 2.7.4.6, 3.6.4.10 | DESAM_22031 or DESAM_10051 | -
ATP:AMP phosphotransferase | AMP + ATP ⇌ 2 ADP | intracellular | 2.7.4.3 | DESAM_22283 | -
ATP:adenosine 5'-phosphotransferase | H(+) + AMP + ADP ⇌ adenosine + ATP | intracellular | 2.7.1.20, 2.7.1.74 | DESAM_22622 or DESAM_22075 or DESAM_22358 | -
Adenosine 5'-monophosphate phosphohydrolase | adenosine + phosphate ⇌ AMP + H2O | intracellular | 3.1.3.1, 3.1.3.2, 3.1.3.31, 3.1.3.5, 3.1.3.6, 3.6.1.11, 3.6.1.5, 3.6.1.9 | DESAM_22075 or DESAM_22358 or DESAM_22622 | -
Adenosine:phosphate alpha-D-ribosyltransferase | adenosine + phosphate ⇌ adenine + alpha-D-ribose 1-phosphate(2-) | intracellular | 2.4.2.1, 2.4.2.28 | DESAM_10173 | -
Adenosine ribohydrolase | H2O + adenosine ⇌ adenine + beta-D-ribose | intracellular | 3.2.2.1, 3.2.2.7, 3.2.2.8 | DESAM_10173 | -
guanosine:phosphate alpha-D-ribosyltransferase | guanine + alpha-D-ribose 1-phosphate(2-) ⇌ guanosine + phosphate | intracellular | 2.4.2.1, 2.4.2.15 | DESAM_10173 | -
ATP:IDP phosphotransferase | H(+) + ATP + IDP ⇌ ITP(3-) + ADP | intracellular | 2.7.4.6 | DESAM_22031 | -
ATP:GTP 3'-diphosphotransferase | H(+) + AMP + guanosine 3'-diphosphate 5'-triphosphate ⇌ ATP + GTP | intracellular | 2.7.6.5 | DESAM_10193 | -
ATP phosphohydrolase | H2O + ATP ⇌ H(+) + ADP + phosphate | intracellular | 3.6.3.6 | DESAM_10130 | -
ATP:dIDP phosphotransferase | dIDP + ATP ⇌ dITP + ADP | intracellular | 2.7.4.6 | DESAM_22031 | -

Genes: DESAM_10051, DESAM_22031, DESAM_21448, DESAM_21850, DESAM_22210, DESAM_23134, DESAM_20561, DESAM_22887, DESAM_21378, DESAM_22470, DESAM_21084, DESAM_20478, DESAM_22235, DESAM_22817, DESAM_23023, DESAM_21482, DESAM_21238, DESAM_22229, DESAM_21694, DESAM_20197, DESAM_22240, DESAM_22682, DESAM_22970, DESAM_23001, DESAM_23002, DESAM_21000, DESAM_23160, DESAM_20256, DESAM_20362, DESAM_20785, DESAM_22575, DESAM_22813, DESAM_23167, DESAM_22283, DESAM_22814, DESAM_22075, DESAM_22358, DESAM_22622, DESAM_22014, DESAM_21296, DESAM_10173, DESAM_10114, DESAM_10115, DESAM_20897, DESAM_21630, DESAM_10193, DESAM_20547, DESAM_22620, DESAM_20135, DESAM_21967, DESAM_10130, DESAM_20339, DESAM_22596, DESAM_21085

Subsystem: Purine metabolism